# Cardiolipin Biosynthesis CL(15:0/20:0/21:0/i-21:0) (PW305817)

Organism: Mus musculus
Category: Metabolic
Propagated by homology from PW223843

## Description
Cardiolipin (CL) is an important component of the inner mitochondrial membrane where it constitutes about 20% of the total lipid composition. It is essential for the optimal function of numerous enzymes that are involved in mitochondrial energy metabolism (Wikipedia). Cardiolipin biosynthesis occurs mainly in the mitochondria, but there also exists an alternative synthesis route for CDP-diacylglycerol that takes place in the endoplasmic reticulum. This second route may supplement this pathway. All membrane-localized enzymes are coloured dark green in the image. First, dihydroxyacetone phosphate (or glycerone phosphate) from glycolysis is used by the cytosolic enzyme glycerol-3-phosphate dehydrogenase [NAD(+)] to synthesize sn-glycerol 3-phosphate. Second, the mitochondrial outer membrane enzyme glycerol-3-phosphate acyltransferase esterifies an acyl-group to the sn-1 position of sn-glycerol 3-phosphate to form 1-acyl-sn-glycerol 3-phosphate (lysophosphatidic acid or LPA). Third, the enzyme 1-acyl-sn-glycerol-3-phosphate acyltransferase converts LPA into phosphatidic acid (PA or 1,2-diacyl-sn-glycerol 3-phosphate) by esterifying an acyl-group to the sn-2 position of the glycerol backbone. PA is then transferred to the inner mitochondrial membrane to continue cardiolipin synthesis. Fourth, magnesium-dependent phosphatidate cytidylyltransferase catalyzes the conversion of PA into CDP-diacylglycerol. Fifth, CDP-diacylglycerol--glycerol-3-phosphate 3-phosphatidyltransferase synthesizes phosphatidylglycerophosphate (PGP). Sixth, phosphatidylglycerophosphatase and protein-tyrosine phosphatase dephosphorylates PGP to form phosphatidylglycerol (PG). Last, cardiolipin synthase catalyzes the synthesis of cardiolipin by transferring a phosphatidyl group from a second CDP-diacylglycerol to PG. It requires a divalent metal cation cofactor.

## Reactions among these elements
1. Dihydroxyacetone phosphate + NADH => Glycerol 3-phosphate + NAD; catalysed by Glycerol-3-phosphate dehydrogenase [NAD(+)], cytoplasmic (Gpd1)
2. CDP-DG(15:0/15:0) + Glycerol 3-phosphate => PGP(15:0/15:0) + Cytidine monophosphate; catalysed by CDP-diacylglycerol--glycerol-3-phosphate 3-phosphatidyltransferase, mitochondrial

## Proteins
Glycerol-3-phosphate dehydrogenase [NAD(+)], cytoplasmic (Gpd1, P13707); Glycerol-3-phosphate dehydrogenase [NAD(+)], cytoplasmic (Gpd1, Q5DTS5); 1-Acyl-sn-glycerol-3-phosphate acyltransferase epsilon (Agpat5, Q9D1E8); 1-acyl-sn-glycerol-3-phosphate acyltransferase epsilon (Agpat5, Q8CGN6); Phosphatidate cytidylyltransferase 2 (Cds2, Q99L43); Phosphatidate cytidylyltransferase 2 (Cds2, Q6NSU1); CDP-diacylglycerol--glycerol-3-phosphate 3-phosphatidyltransferase, mitochondrial (Pgs1, Q8BHF7); CDP-diacylglycerol--glycerol-3-phosphate 3-phosphatidyltransferase, mitochondrial (Pgs1, Q8R4R7); Phosphatidylglycerophosphatase and protein-tyrosine phosphatase 1 (Ptpmt1, Q66GT5); Phosphatidylglycerophosphatase and protein-tyrosine phosphatase 1 (Ptpmt1, Q9D622); Glycerol-3-phosphate acyltransferase; Cardiolipin synthase

## Genes in the diagram
Gpam, Crls1

## Metabolites
CDP-DG(15:0/15:0); Coenzyme A; Cytidine monophosphate; Cytidine triphosphate; Dihydroxyacetone phosphate; Glycerol 3-phosphate; Hydrogen Ion; LysoPA(15:0/0:0); NAD; NADH; Oleoyl-CoA; PA(15:0/15:0); PG(16:0/16:0); PGP(15:0/15:0); Phosphate; Pyrophosphate; Tetradecanoyl-CoA ; Water